A KEGG organism pathway
Organism: Xanthomonas sp. CFBP 8443 (Prokaryotes > Bacteria > other Gammaproteobacteria > Xanthomonas)
Projected from a reference pathway through KEGG orthologs, so not all of it need apply to this organism.
Only part of this genome's gene assignments is listed here.

Reaction sequence 1 (genes listed for only part of it)
1. Tetrahydrofolate <=> 5,10-Methylenetetrahydrofolate. 5,10-Methylenetetrahydrofolate + Glycine + H2O <=> Tetrahydrofolate + L-Serine (R00945, EC 2.1.2.1). Catalysed by glycine hydroxymethyltransferase: NUG20_04440.
2. 5,10-Methylenetetrahydrofolate <=> 5,10-Methenyltetrahydrofolate. 5,10-Methylenetetrahydrofolate + NADP+ <=> 5,10-Methenyltetrahydrofolate + NADPH (R01220, EC 1.5.1.5). Catalysed by methylenetetrahydrofolate dehydrogenase (NADP+) / methenyltetrahydrofolate cyclohydrolase: folD (NUG20_11610).
3. 5,10-Methenyltetrahydrofolate <=> 10-Formyltetrahydrofolate. 5,10-Methenyltetrahydrofolate + H2O <=> 10-Formyltetrahydrofolate + H+ (R01655, EC 3.5.4.9). Catalysed by methylenetetrahydrofolate dehydrogenase (NADP+) / methenyltetrahydrofolate cyclohydrolase: folD.
4. 10-Formyltetrahydrofolate <=> Tetrahydrofolate. Reaction R00943.

Reaction sequence 2 (genes listed for only part of it)
1. L-Methionine => S-Adenosyl-L-methionine. Orthophosphate + Diphosphate + S-Adenosyl-L-methionine <=> ATP + L-Methionine + H2O (R00177, EC 2.5.1.6). Catalysed by S-adenosylmethionine synthetase: metK (NUG20_04805).
2. S-Adenosyl-L-methionine => S-Adenosyl-L-homocysteine. Reaction R04858.
3. S-Adenosyl-L-homocysteine => L-Homocysteine. S-Adenosyl-L-homocysteine + H2O <=> Adenosine + L-Homocysteine (R00192, EC 3.13.2.1). Catalysed by adenosylhomocysteinase: ahcY (NUG20_04765).
4. L-Serine + L-Homocysteine => L-Cystathionine. Reaction R01290.

Further reactions
Tetrahydrofolate <=> 5,10-Methylenetetrahydrofolate. [Protein]-S8-aminomethyldihydrolipoyllysine + Tetrahydrofolate <=> Dihydrolipoylprotein + 5,10-Methylenetetrahydrofolate + Ammonia (R04125, EC 2.1.2.10). Catalysed by glycine cleavage system T protein (aminomethyltransferase): gcvT (NUG20_15405).
5,10-Methylenetetrahydrofolate => 5-Methyltetrahydrofolate. 5-Methyltetrahydrofolate + NAD+ <=> 5,10-Methylenetetrahydrofolate + NADH + H+ (R07168, EC 1.5.1.54). Catalysed by methylenetetrahydrofolate reductase (NADH): metF (NUG20_04680).
5,10-Methenyltetrahydrofolate => Folinic acid. Folinic acid <=> 5,10-Methenyltetrahydrofolate + H2O (R02300, EC 2.1.2.10). Catalysed by glycine cleavage system T protein (aminomethyltransferase): gcvT.
10-Formyltetrahydrofolate => Tetrahydrofolate. 10-Formyltetrahydrofolate + H2O <=> Formate + Tetrahydrofolate (R00944, EC 3.5.1.10). Catalysed by formyltetrahydrofolate deformylase: purU (NUG20_01660).
10-Formyltetrahydrofolate <=> Tetrahydrofolate. 10-Formyltetrahydrofolate + 1-(5'-Phosphoribosyl)-5-amino-4-imidazolecarboxamide <=> Tetrahydrofolate + 1-(5'-Phosphoribosyl)-5-formamido-4-imidazolecarboxamide (R04560, EC 2.1.2.3). Catalysed by phosphoribosylaminoimidazolecarboxamide formyltransferase / IMP cyclohydrolase: purH (NUG20_02725).

Other genes on the map
lpdA (NUG20_03630): dihydrolipoyl dehydrogenase [K00382; EC 1.8.1.4]
lpdA (NUG20_12325): dihydrolipoyl dehydrogenase [K00382; EC 1.8.1.4]
gcvH (NUG20_15400): glycine cleavage system H protein [K02437]

Name of this pathway: One carbon pool by folate - Xanthomonas sp. CFBP 8443
KEGG pathway xaf00670
Class: Metabolism > Metabolism of cofactors and vitamins
